One subsystem of 1108812.3 (emmamglass/ProbioticsAndWomensHealth), a genome-scale metabolic model of Mycobacterium longobardum: 4 reactions and 5 genes.
The model file names no subsystems; reactions are grouped by the subsystem or pathway that their identifiers have in BiGG, VMH, KEGG or MetaCyc, so a group may be only a fragment of its pathway.
The model names genes by KEGG entries, such as pna:Pnap_0614. These are probably homologs, not this organism's own genes.

- 4-Methylcatechol + O2 -> 2-Hydroxy-5-methyl-cis,cis-muconic semialdehyde + H+ in the cytosol. 4-Methylcatechol:oxygen 2,3-oxidoreductase(decyclizing) (EC 1.13.11.2), encoded by pna:Pnap_0614.
- 2-Hydroxy-5-methyl-cis,cis-muconic semialdehyde + H2O -> 2-Hydroxy-cis-hex-2,4-dienoate + Formate + H+ in the cytosol. 2-Hydroxy-5-methyl-cis,cis-muconic-semialdehyde formylhydrolase (EC 3.7.1.9), encoded by pat:Patl_0074 or mid:MIP_01280 or hali:BV210_08275.
- 3-Methylcatechol + O2 -> 2-Hydroxy-6-oxo-hept-2,4-dienoate + H+ in the cytosol. 3-Methylcatechol:oxygen 2,3-oxidoreductase(decyclizing) (EC 1.13.11.2), encoded by pna:Pnap_0614.
- 2,3-Dihydroxy-p-cumate + O2 -> 2-Hydroxy-3-carboxy-6-oxo-7-methylocta-2,4-dienoate + H+ in the cytosol. rxn03562 (EC 1.13.11.-), encoded by pfib:PI93_021420.

Subsystem: Xylene degradation